One subsystem of AGORA2 Eubacterium yurii ATCC 43714, a genome-scale metabolic model of Eubacterium yurii ATCC 43714, version 2.01: 9 reactions and 6 genes.

- apoprotein + Coenzyme A → acyl carrier protein + proton + adenosine 3,5-bismonophosphate(4-) in the cytosol. acyl-carrier protein synthase (EC 2.7.8.7), no gene assigned. MetaNetX MNXR81542.
- 2-Dehydropantoate + proton + Nicotinamide adenine dinucleotide phosphate - reduced ⇌ Nicotinamide adenine dinucleotide phosphate + (R)-Pantoate in the cytosol. 2 dehydropantoate 2 reductase (EC 1.1.1.169), encoded by B5X63_RS09270. MetaNetX MNXR1788.
- beta-alanine + ATP + (R)-Pantoate → AMP + proton + (R)-Pantothenate + Diphosphate in the cytosol. pantothenate synthase (EC 6.3.2.1), encoded by B5X63_RS04040. MetaNetX MNXR4088.
- ATP + (R)-Pantothenate → D-4-Phosphopantothenate + ADP + proton in the cytosol. Pantothenate Kinase (EC 2.7.1.33), encoded by B5X63_RS09860. Rhea 16376; KEGG R03018; MetaNetX MNXR103050.
- D-4-Phosphopantothenate + ATP + L-cysteine → N-((R)-4-Phosphopantothenoyl)-L-cysteine + AMP + proton + Diphosphate in the cytosol. Phosphopantothenate-Cysteine Ligase (EC 6.3.2.-, 6.3.2.5), encoded by B5X63_RS05655. Rhea 25159; KEGG R04230; MetaNetX MNXR103120.
- N-((R)-4-Phosphopantothenoyl)-L-cysteine + proton → Carbon dioxide + Pantetheine 4-phosphate in the cytosol. Phosphopantothenoylcysteine Decarboxylase (EC 4.1.1.36), encoded by B5X63_RS05655 and B5X63_RS05655. Rhea 16796; KEGG R03269; MetaNetX MNXR103098.
- ATP + proton + Pantetheine 4-phosphate → Dephospho-CoA + Diphosphate in the cytosol. Phosphopantetheine Adenylyltransferase (Ec 2.7.7.3), encoded by B5X63_RS09395. MetaNetX MNXR4514.
- ATP + Dephospho-CoA → ADP + Coenzyme A + proton in the cytosol. Dephospho Coenzyme A Kinase (EC 2.7.1.24), encoded by B5X63_RS08270. Rhea 18248; KEGG R00130; MetaNetX MNXR97762.
- D-4-Phosphopantothenate + CTP + L-cysteine → N-((R)-4-Phosphopantothenoyl)-L-cysteine + CMP + proton + Diphosphate in the cytosol. (R)-4-Phosphopantothenate:L-Cysteine Ligase Ec:6.3.2.5, encoded by B5X63_RS05655. MetaNetX MNXR4400.

Genes: B5X63_RS08270, B5X63_RS09270, B5X63_RS04040, B5X63_RS09860, B5X63_RS05655, B5X63_RS09395

Subsystem: CoA synthesis